One subsystem of EMBL GEMs Halomonas pantelleriensis AAP, a genome-scale metabolic model of Halomonas pantelleriensis AAP: 10 reactions and 14 genes.
The model file names no subsystems; reactions are grouped by the subsystem or pathway that their identifiers have in BiGG, VMH, KEGG or MetaCyc, so a group may be only a fragment of its pathway.

1. Alanine racemase, EC 5.1.1.1
   L-Alanine ⇌ D-Alanine  (cytosol)
   Genes: WP_089657028.1

2. D-Amino acid dehydrogenase, EC 1.4.99.1
   D-Alanine + FAD + H2O → FADH2 + Ammonium + Pyruvate  (cytosol)
   Genes: WP_089658157.1 or WP_089659334.1

3. L-alanine transaminase, EC 2.6.1.2
   2-Oxoglutarate + L-Alanine ⇌ L-Glutamate + Pyruvate  (cytosol)
   Genes: WP_089657748.1 or WP_089659596.1

4. Aspartate transaminase, EC 2.6.1.1
   2-Oxoglutarate + L-Aspartate ⇌ L-Glutamate + Oxaloacetate  (cytosol)
   Genes: WP_089657748.1 or WP_089659596.1 or WP_089659672.1 or WP_089660090.1

5. Aspartate semialdehyde dehydrogenase  irreversible, EC 1.2.1.11
   4-Phospho-L-aspartate + H+ + NADPH → L-Aspartate 4-semialdehyde + NADP+ + Phosphate  (cytosol)
   Genes: WP_089660136.1

6. L-asparaginase, EC 3.5.1.38
   L-Asparagine + H2O → L-Aspartate + Ammonium  (periplasm)
   Genes: WP_089657858.1

7. L-asparaginase, EC 3.5.1.38
   L-Asparagine + H2O → L-Aspartate + Ammonium  (cytosol)
   Genes: WP_089656505.1 or WP_089657858.1 or WP_089658308.1

8. Asparagine synthase (glutamine-hydrolysing), EC 6.3.5.4
   L-Aspartate + ATP + L-Glutamine + H2O → AMP + L-Asparagine + L-Glutamate + H+ + Diphosphate  (cytosol)
   Genes: WP_089656672.1

9. L-aspartate oxidase, EC 1.4.3.2
   L-Aspartate + H2O + O2 → Hydrogen peroxide + Ammonium + Oxaloacetate  (cytosol)
   Genes: WP_089658170.1

10. L-aspartase, EC 4.3.1.1
   L-Aspartate → Fumarate + Ammonium  (cytosol)
   Genes: WP_089657857.1

Subsystem: Alanine and Aspartate Metabolism